Purine and Pyrimidine Biosynthesis in Escherichia coli str. K-12 substr. MG1655
Subsystem of MG1655_limonene (neilswainston/subliminal), a genome-scale metabolic model of Escherichia coli str. K-12 substr. MG1655. It holds 24 reactions and 22 genes.
The model file names no subsystems; reactions are grouped by the subsystem or pathway that their identifiers have in BiGG, VMH, KEGG or MetaCyc, so a group may be only a fragment of its pathway.

- 5-amino-1-(5-phospho-D-ribosyl)imidazole-4-carboxylate <-> 5-phosphoribosyl-5-carboxyaminoimidazole in the cytosol. Phosphoribosylaminoimidazole carboxylase (mutase rxn) (EC 5.4.99.18), encoded by purE.
- L-Aspartate + Carbamoyl phosphate -> N-Carbamoyl-L-aspartate + H+ + Phosphate in the cytosol. Aspartate carbamoyltransferase (EC 2.1.3.2), encoded by pyrI and pyrB.
- (S)-Dihydroorotate + H2O <-> N-Carbamoyl-L-aspartate + H+ in the cytosol. Dihydroorotase (EC 3.5.2.3), encoded by pyrC.
- ATP + L-Glutamine + H2O + UTP -> ADP + CTP + L-Glutamate + 2 H+ + Phosphate in the cytosol. CTP synthase (glutamine) (EC 6.3.4.2), encoded by pyrG.
- (S)-Dihydroorotate + Ubiquinone-8 -> Orotate + Ubiquinol-8 in the cytosol. Dihydoorotic acid dehydrogenase (quinone8), encoded by pyrD.
- Orotidine 5'-phosphate + Diphosphate <-> Orotate + 5-Phospho-alpha-D-ribose 1-diphosphate in the cytosol. Orotate phosphoribosyltransferase (EC 2.4.2.10), encoded by pyrE.
- L-Glutamine + H2O + 5-Phospho-alpha-D-ribose 1-diphosphate -> L-Glutamate + Diphosphate + 5-Phospho-beta-D-ribosylamine in the cytosol. Glutamine phosphoribosyldiphosphate amidotransferase (EC 2.4.2.14), encoded by purF.
- ATP + Glycine + 5-Phospho-beta-D-ribosylamine <-> ADP + N1-(5-Phospho-D-ribosyl)glycinamide + H+ + Phosphate in the cytosol. Phosphoribosylglycinamide synthase (EC 6.3.4.13), encoded by purD.
- 10-Formyltetrahydrofolate + N1-(5-Phospho-D-ribosyl)glycinamide <-> N2-Formyl-N1-(5-phospho-D-ribosyl)glycinamide + H+ + 5,6,7,8-Tetrahydrofolate in the cytosol. Phosphoribosylglycinamide formyltransferase (EC 2.1.2.2), encoded by purN.
- ATP + N2-Formyl-N1-(5-phospho-D-ribosyl)glycinamide + L-Glutamine + H2O -> ADP + 2-(Formamido)-N1-(5-phospho-D-ribosyl)acetamidine + L-Glutamate + H+ + Phosphate in the cytosol. Phosphoribosylformylglycinamidine synthase (EC 6.3.5.3), encoded by purL.
- ATP + 2-(Formamido)-N1-(5-phospho-D-ribosyl)acetamidine -> ADP + 5-amino-1-(5-phospho-D-ribosyl)imidazole + 2 H+ + Phosphate in the cytosol. Phosphoribosylaminoimidazole synthase (EC 6.3.3.1), encoded by purM.
- 5-amino-1-(5-phospho-D-ribosyl)imidazole + ATP + Bicarbonate -> 5-phosphoribosyl-5-carboxyaminoimidazole + ADP + H+ + Phosphate in the cytosol. Phosphoribosylaminoimidazole carboxylase (EC 6.3.4.18), encoded by purK.
- 10-Formyltetrahydrofolate + 5-Amino-1-(5-Phospho-D-ribosyl)imidazole-4-carboxamide <-> 5-Formamido-1-(5-phospho-D-ribosyl)imidazole-4-carboxamide + 5,6,7,8-Tetrahydrofolate in the cytosol. Phosphoribosylaminoimidazolecarboxamide formyltransferase (EC 2.1.2.3), encoded by purH.
- H2O + IMP <-> 5-Formamido-1-(5-phospho-D-ribosyl)imidazole-4-carboxamide in the cytosol. IMP cyclohydrolase (EC 2.1.2.3, 3.5.4.10), encoded by purH.
- ATP + Formate + N1-(5-Phospho-D-ribosyl)glycinamide -> ADP + N2-Formyl-N1-(5-phospho-D-ribosyl)glycinamide + H+ + Phosphate in the cytosol. GAR transformylase-T (EC 2.1.2, 2.1.2.-), encoded by purT.
- (S)-Dihydroorotate + Menaquinone 8 -> Menaquinol 8 + Orotate in the cytosol. Dihydroorotic acid (menaquinone-8), encoded by pyrD.
- H+ + Orotidine 5'-phosphate -> CO2 + UMP in the cytosol. Orotidine-5'-phosphate decarboxylase (EC 4.1.1.23), encoded by pyrF.
- 5-amino-1-(5-phospho-D-ribosyl)imidazole-4-carboxylate + L-Aspartate + ATP -> (S)-2-[5-Amino-1-(5-phospho-D-ribosyl)imidazole-4-carboxamido]succinate + ADP + H+ + Phosphate in the cytosol. Phosphoribosylaminoimidazolesuccinocarboxamide synthase (EC 6.3.2.6), encoded by purC.
- (S)-2-[5-Amino-1-(5-phospho-D-ribosyl)imidazole-4-carboxamido]succinate <-> 5-Amino-1-(5-Phospho-D-ribosyl)imidazole-4-carboxamide + Fumarate in the cytosol. Adenylosuccinate lyase (EC 4.3.2.2), encoded by purB.
- N6-(1,2-Dicarboxyethyl)-AMP <-> AMP + Fumarate in the cytosol. Adenylsuccinate lyase (EC 4.3.2.2), encoded by purB.
- L-Aspartate + GTP + IMP -> N6-(1,2-Dicarboxyethyl)-AMP + GDP + 2 H+ + Phosphate in the cytosol. Adenylosuccinate synthase (EC 6.3.4.4), encoded by purA.
- GMP + 2 H+ + NADPH -> IMP + NADP+ + Ammonium in the cytosol. GMP reductase (EC 1.7.1.7), encoded by guaC.
- H2O + IMP + NAD+ -> H+ + NADH + Xanthosine 5'-phosphate in the cytosol. IMP dehydrogenase (EC 1.1.1.205), encoded by guaB.
- ATP + L-Glutamine + H2O + Xanthosine 5'-phosphate -> AMP + L-Glutamate + GMP + 2 H+ + Diphosphate in the cytosol. GMP synthase (EC 6.3.5.2), encoded by guaA.

Genes: purB, purA, purH, purK, purE, pyrI, pyrB, pyrG, pyrD, pyrC, purN, purT, purF, guaC, guaA, guaB, pyrF, pyrE, purD, purM, purC, purL